A KEGG organism pathway
Organism: Burkholderia sp. PAMC 28687 (Prokaryotes > Bacteria > Betaproteobacteria > Burkholderia)
Derived from the reference map by orthology, which does not show that the pathway is active here.

Reaction sequence 1 (genes listed for only part of it)
Step 1: GTP => Formamidopyrimidine nucleoside triphosphate. GTP + H2O <=> Formamidopyrimidine nucleoside triphosphate (R00428, EC 3.5.4.16). Catalysed by GTP cyclohydrolase IA: AX768_28305; GTP cyclohydrolase IB: AX768_23250.
Step 2: Formamidopyrimidine nucleoside triphosphate => 2,5-Diaminopyrimidine nucleoside triphosphate. Formamidopyrimidine nucleoside triphosphate + H2O <=> 2,5-Diaminopyrimidine nucleoside triphosphate + Formate (R05046, EC 3.5.4.16). Catalysed by GTP cyclohydrolase IA: AX768_28305; GTP cyclohydrolase IB: AX768_23250.
Step 3: 2,5-Diaminopyrimidine nucleoside triphosphate <=> 2,5-Diamino-6-(5'-triphosphoryl-3',4'-trihydroxy-2'-oxopentyl)-amino-4-oxopyrimidine (R05048, EC 3.5.4.16). Catalysed by GTP cyclohydrolase IA: AX768_28305; GTP cyclohydrolase IB: AX768_23250.
Step 4: 2,5-Diamino-6-(5'-triphosphoryl-3',4'-trihydroxy-2'-oxopentyl)-amino-4-oxopyrimidine => 7,8-Dihydroneopterin 3'-triphosphate. 7,8-Dihydroneopterin 3'-triphosphate + H2O <=> 2,5-Diamino-6-(5'-triphosphoryl-3',4'-trihydroxy-2'-oxopentyl)-amino-4-oxopyrimidine (R04639, EC 3.5.4.16). Catalysed by GTP cyclohydrolase IA: AX768_28305; GTP cyclohydrolase IB: AX768_23250.
Step 5: 7,8-Dihydroneopterin 3'-triphosphate => Dihydroneopterin phosphate. 7,8-Dihydroneopterin 3'-triphosphate + H2O <=> Dihydroneopterin phosphate + Diphosphate (R04638, EC 3.6.1.67). Catalysed by dihydroneopterin triphosphate diphosphatase: AX768_01020.
Step 6: Dihydroneopterin phosphate => 7,8-Dihydroneopterin. Reaction R04621. No gene is listed for this step.
Step 7: 7,8-Dihydroneopterin => 6-(Hydroxymethyl)-7,8-dihydropterin. 7,8-Dihydroneopterin <=> Glycolaldehyde + 6-(Hydroxymethyl)-7,8-dihydropterin (R03504, EC 4.1.2.25). Catalysed by 7,8-dihydroneopterin aldolase/epimerase/oxygenase: AX768_14955, AX768_29435.
Step 8: 6-(Hydroxymethyl)-7,8-dihydropterin => 6-Hydroxymethyl-7,8-dihydropterin diphosphate. ATP + 6-(Hydroxymethyl)-7,8-dihydropterin <=> AMP + 6-Hydroxymethyl-7,8-dihydropterin diphosphate (R03503, EC 2.7.6.3). Catalysed by 2-amino-4-hydroxy-6-hydroxymethyldihydropteridine diphosphokinase: AX768_01565.
Step 9: From the product of step 7: 6-(Hydroxymethyl)-7,8-dihydropterin => Dihydropteroate. 6-(Hydroxymethyl)-7,8-dihydropterin + 4-Aminobenzoate <=> Dihydropteroate + H2O (R03066, EC 2.5.1.15). Catalysed by dihydropteroate synthase: AX768_10535.
Step 10: From the product of step 8: 6-Hydroxymethyl-7,8-dihydropterin diphosphate => Dihydropteroate. 6-Hydroxymethyl-7,8-dihydropterin diphosphate + 4-Aminobenzoate <=> Diphosphate + Dihydropteroate (R03067, EC 2.5.1.15). Catalysed by dihydropteroate synthase: AX768_10535.
Step 11: Dihydropteroate => Dihydrofolate. ATP + Dihydropteroate + L-Glutamate <=> ADP + Orthophosphate + Dihydrofolate (R02237, EC 6.3.2.12, 6.3.2.17). Catalysed by dihydrofolate synthase / folylpolyglutamate synthase: AX768_22990.
Step 12: Dihydrofolate <=> Tetrahydrofolate. Tetrahydrofolate + NAD+ <=> Dihydrofolate + NADH + H+ (R00936, EC 1.5.1.3). Catalysed by dihydrofolate reductase: AX768_11065. Alternatively: Tetrahydrofolate + NADP+ <=> Dihydrofolate + NADPH + H+ (R00939, EC 1.5.1.3). Catalysed by dihydrofolate reductase: AX768_11065.

Reaction sequence 2
Step 1: GTP => (8S)-3',8-Cyclo-7,8-dihydroguanosine 5'-triphosphate. GTP + S-Adenosyl-L-methionine + Reduced acceptor <=> (8S)-3',8-Cyclo-7,8-dihydroguanosine 5'-triphosphate + 5'-Deoxyadenosine + L-Methionine + Acceptor (R09394, EC 4.1.99.22). Catalysed by GTP 3',8-cyclase: AX768_10860.
Step 2: (8S)-3',8-Cyclo-7,8-dihydroguanosine 5'-triphosphate => Precursor Z. (8S)-3',8-Cyclo-7,8-dihydroguanosine 5'-triphosphate + H2O <=> Precursor Z + Diphosphate (R11372, EC 4.6.1.17). Catalysed by cyclic pyranopterin monophosphate synthase: moaC (AX768_02375).
Step 3: Precursor Z => Molybdopterin. Precursor Z + 2 Thiocarboxy-[sulfur-carrier protein] <=> Molybdopterin + 2 Sulfur-carrier protein (R09395, EC 2.8.1.12). Catalysed by molybdopterin synthase catalytic subunit: AX768_08305.
Step 4: Molybdopterin => Adenylated molybdopterin. ATP + Molybdopterin <=> Diphosphate + Adenylated molybdopterin (R09726, EC 2.7.7.75). Catalysed by molybdopterin adenylyltransferase: AX768_11080.
Step 5: Adenylated molybdopterin => Molybdoenzyme molybdenum cofactor. Adenylated molybdopterin + Molybdate <=> Molybdoenzyme molybdenum cofactor + AMP + H2O (R09735, EC 2.10.1.1). Catalysed by molybdopterin molybdotransferase: AX768_08315, AX768_10870.

Further reactions
- GTP => 2,5-Diamino-6-(5-phospho-D-ribosylamino)pyrimidin-4(3H)-one. GTP + 4 H2O <=> Formate + 2,5-Diamino-6-(5-phospho-D-ribosylamino)pyrimidin-4(3H)-one + 2 Orthophosphate (R00425, EC 3.5.4.25). Catalysed by GTP cyclohydrolase II: AX768_24820; 3,4-dihydroxy 2-butanone 4-phosphate synthase / GTP cyclohydrolase II: AX768_04050.
- 7-Cyano-7-carbaguanine => 7-Aminomethyl-7-carbaguanine. 7-Aminomethyl-7-carbaguanine + 2 NADP+ <=> 7-Cyano-7-carbaguanine + 2 NADPH + 2 H+ (R07605, EC 1.7.1.13). Catalysed by 7-cyano-7-deazaguanine reductase: AX768_00940.
- 7,8-Dihydroneopterin => 7,8-Dihydroxanthopterin. 7,8-Dihydroneopterin + Oxygen <=> 7,8-Dihydroxanthopterin + Formate + Glycolaldehyde (R11037, EC 1.13.11.81). Catalysed by 7,8-dihydroneopterin aldolase/epimerase/oxygenase: AX768_14955, AX768_29435.
- 7,8-Dihydroneopterin <=> 7,8-Dihydromonapterin (R11073, EC 5.1.99.8). Catalysed by 7,8-dihydroneopterin aldolase/epimerase/oxygenase: AX768_14955, AX768_29435.
- Dihydrofolate <=> Folate. Dihydrofolate + NAD+ <=> Folate + NADH + H+ (R02235, EC 1.5.1.3). Catalysed by dihydrofolate reductase: AX768_11065.
- Folate => Tetrahydrofolate. Tetrahydrofolate + 2 NAD+ <=> Folate + 2 NADH + 2 H+ (R00937, EC 1.5.1.3). Catalysed by dihydrofolate reductase: AX768_11065.
- Tetrahydrofolate <=> THF-L-glutamate. ATP + Tetrahydrofolate + L-Glutamate <=> ADP + Orthophosphate + THF-L-glutamate (R00942, EC 6.3.2.17). Catalysed by dihydrofolate synthase / folylpolyglutamate synthase: AX768_22990.
- Folate => Tetrahydrofolate. Tetrahydrofolate + 2 NADP+ <=> Folate + 2 NADPH + 2 H+ (R00940, EC 1.5.1.3). Catalysed by dihydrofolate reductase: AX768_11065.
- Dihydrofolate <=> Folate. Dihydrofolate + NADP+ <=> Folate + NADPH + H+ (R02236, EC 1.5.1.3). Catalysed by dihydrofolate reductase: AX768_11065.
- 7,8-Dihydrobiopterin => Tetrahydrobiopterin. Tetrahydrobiopterin + NADP+ <=> 7,8-Dihydrobiopterin + NADPH + H+ (R11765, EC 1.5.1.3). Catalysed by dihydrofolate reductase: AX768_11065.
- Molybdoenzyme molybdenum cofactor => Guanylyl molybdenum cofactor. Molybdoenzyme molybdenum cofactor + GTP <=> Guanylyl molybdenum cofactor + Diphosphate (R11581, EC 2.7.7.77). Catalysed by molybdenum cofactor guanylyltransferase: AX768_10865.
- Molybdoenzyme molybdenum cofactor => Cytidylyl molybdenum cofactor. Molybdoenzyme molybdenum cofactor + CTP <=> Cytidylyl molybdenum cofactor + Diphosphate (R11582, EC 2.7.7.76). Catalysed by molybdenum cofactor cytidylyltransferase: AX768_28070.
- Chorismate => 4-Amino-4-deoxychorismate. Chorismate + L-Glutamine <=> 4-Amino-4-deoxychorismate + L-Glutamate (R01716, EC 2.6.1.85). Catalysed by para-aminobenzoate synthetase / 4-amino-4-deoxychorismate lyase: AX768_01550.
- 4-Amino-4-deoxychorismate => 4-Aminobenzoate. 4-Amino-4-deoxychorismate <=> 4-Aminobenzoate + Pyruvate (R05553, EC 4.1.3.38). Catalysed by para-aminobenzoate synthetase / 4-amino-4-deoxychorismate lyase: AX768_01550.
- THF-polyglutamate <=> THF-polyglutamate. ATP + THF-polyglutamate(n) + L-Glutamate <=> ADP + Orthophosphate + THF-polyglutamate(n+1) (R04241, EC 6.3.2.17). Catalysed by dihydrofolate synthase / folylpolyglutamate synthase: AX768_22990.

The pathway described above: Folate biosynthesis - Burkholderia sp. PAMC 28687
KEGG pathway bui00790
Class: Metabolism > Metabolism of cofactors and vitamins

Modules complete in this genome
- Tetrahydrofolate biosynthesis, GTP => THF (M00126)
- Molybdenum cofactor biosynthesis, GTP => molybdenum cofactor (M00880)
